Organism: Saccharomyces cerevisiae
Category: Metabolite Pathway / Metabolic

Description
The biosynthesis of cardiolipin (CL) begins in the endoplasmic reticulum. Glycerone phosphate interacts with an NADPH resulting in the release of NADP and glycerol 3-phosphate. Glycerol 3-phosphate reacts with glycerol-3-phosphate O-acyltransferase resulting in the release of 1-acyl-sn-glycerol 3-phosphate (lysophosphatidic acid or LysoPA). The resulting compound reacts with an acyl-CoA via lysophosphatidate acyltransferase, resulting in the release of a phosphatidic acid (PA or 1,2-diacyl-sn-glycerol 3-phosphate). Phosphatidic acid is transported to the mitochondrial outer membrane. Once in, it gets transported into the mitochondrial inner membrane. The phosphatidic acid reacts with cytidine triphosphate through a phosphatidate cytidyltransferase resulting in the release of a CDP-diacylglycerol (CDP-DG). The resulting compound reacts with a glycerol 3-phosphate through a CDP-diacylglycerol-glycerol-3-phosphate 3-phosphatidyltransferase resulting in the release of cytidine monophosphate and phosphatidylglycerophosphate (PGP). PGP reacts with phosphatidylglycerophosphatase GEP4 resulting in the release of phosphatidylglycerol (PG). PG reacts with a CDP-DG through a cardiolipin synthase resulting in the release of CL and cytidine monophosphate. Cardiolipin remodelling begins with the removal of an acyl chain to form 1-monolysocardiolipin (1-MLCL) via the lipase Cld1p. This is followed by the enzyme Taz1p transferring an acyl chain from a phospholipid (e.g. phosphatidylcholine) to reform cardiolipin.

Proteins
Glycerol-3-phosphate O-acyltransferase 2 (GPT2, P36148); Glycerol-3-phosphate O-acyltransferase 1 (SCT1, P32784); acyl-CoA:lyso-phospholipid acyltransferase (ALE1, Q08548); Probable 1-acyl-sn-glycerol-3-phosphate acyltransferase (SLC1, P33333); Lipase 4 (TGL4, P36165); Lysophosphatidic acid:oleoyl-CoA acyltransferase 1 (LOA1, Q06508); Lipase 5 (TGL5, Q12043); CDP-diacylglycerol--glycerol-3-phosphate 3-phosphatidyltransferase (PGS1, P25578); Phosphatidate cytidylyltransferase, mitochondrial (TAM41, P53230); Phosphatidylglycerophosphatase GEP4, mitochondrial (GEP4, P38812); Protein UPS1, mitochondrial (UPS1, Q05776); Mitochondrial distribution and morphology protein 34 (MDM34, P53083); Phosphatidate cytidylyltransferase (CDS1, P38221); Mitochondrial distribution and morphology protein 35 (MDM35, O60200); Maintenance of mitochondrial morphology protein 1 (MMM1, P41800); Mitochondrial distribution and morphology protein 10 (MDM10, P18409); Mitochondrial distribution and morphology protein 12 (MDM12, Q92328); Cardiolipin synthase (CMP-forming) (CRD1, Q07560); lipase Cldp1 (CENPK1137D_3078, N1P9W4); transacylase Taz1p (CENPK1137D_1833, N1NWI7)

Metabolites
(2E)-Hexadecenoyl-CoA; 1-MLCL(0:0/16:0/16:0/16:0); 1-palmitoylglycerol 3-phosphate; 2-MLCL(16:0/16:0/16:0/0:0); CDP-DG(14:1(9Z)/15:1(9Z)); CDP-DG(16:1(11Z)/27:0); CL(14:1(9Z)/15:1(9Z)/16:1(11Z)/27:0); Coenzyme A; Cytidine monophosphate; Cytidine triphosphate; Glycerol 3-phosphate; Glycerone phosphate; Hydrogen Ion; NADP; NADPH; PA(14:1(9Z)/15:1(9Z)); PG(16:0/16:0); PGP(16:0/16:0); Palmityl-CoA; Phosphate; Pyrophosphate; Water

Steps
1. Hydrogen Ion + Glycerone phosphate + NADPH => NADP + Glycerol 3-phosphate
2. (2E)-Hexadecenoyl-CoA + Glycerol 3-phosphate => Coenzyme A + 1-palmitoylglycerol 3-phosphate; catalysed by Glycerol-3-phosphate O-acyltransferase (GPT2, SCT1)
3. Palmityl-CoA + 1-palmitoylglycerol 3-phosphate => Coenzyme A + PA(14:1(9Z)/15:1(9Z)); catalysed by oleoyl-CoA: lysophosphatidate acyltransferase (LOA1, ALE1, TGL4, SLC1, TGL5)
4. Transport: PA(14:1(9Z)/15:1(9Z)) [Mitochondrial Outer Membrane] => PA(14:1(9Z)/15:1(9Z)) [Inner Membrane]; transporter: Ups1/Mdm35p heterodimer (UPS1, MDM35)
5. Transport: PA(14:1(9Z)/15:1(9Z)) [Endoplasmic Reticulum] => PA(14:1(9Z)/15:1(9Z)) [Mitochondrial Outer Membrane]; transporter: ERMES COMPLEX (MMM1, MDM12, MDM10, MDM34)
6. Cytidine triphosphate + PA(14:1(9Z)/15:1(9Z)) + Hydrogen Ion => Pyrophosphate + CDP-DG(14:1(9Z)/15:1(9Z)); catalysed by Phosphatidate cytidylyltransferase (CDS1, TAM41); EC 2.7.7.41
7. Glycerol 3-phosphate + CDP-DG(14:1(9Z)/15:1(9Z)) => Cytidine monophosphate + PGP(16:0/16:0) + Hydrogen Ion; catalysed by CDP-diacylglycerol--glycerol-3-phosphate 3-phosphatidyltransferase (PGS1); EC 2.7.8.5
8. Water + PGP(16:0/16:0) => PG(16:0/16:0) + Phosphate; catalysed by Phosphatidylglycerophosphatase GEP4, mitochondrial (GEP4); EC 3.1.3.27
9. PG(16:0/16:0) + CDP-DG(16:1(11Z)/27:0) => Cytidine monophosphate + Hydrogen Ion + CL(14:1(9Z)/15:1(9Z)/16:1(11Z)/27:0); catalysed by Cardiolipin synthase (CMP-forming) (CRD1); EC 2.7.8.41
10. CL(14:1(9Z)/15:1(9Z)/16:1(11Z)/27:0) => CL(14:1(9Z)/15:1(9Z)/16:1(11Z)/27:0) (the change is not specified)
11. CL(14:1(9Z)/15:1(9Z)/16:1(11Z)/27:0) => 1-MLCL(0:0/16:0/16:0/16:0); catalysed by lipase Cldp1 (CENPK1137D_3078)
12. 1-MLCL(0:0/16:0/16:0/16:0) => 2-MLCL(16:0/16:0/16:0/0:0)
13. 2-MLCL(16:0/16:0/16:0/0:0) => 2-MLCL(16:0/16:0/16:0/0:0) (the change is not specified)
14. 2-MLCL(16:0/16:0/16:0/0:0) => CL(14:1(9Z)/15:1(9Z)/16:1(11Z)/27:0); catalysed by transacylase Taz1p (CENPK1137D_1833)

References
PMID 8196651, PMID 7961476, PMID 15210723, PMID 7476212, PMID 8789261, PMID 9169874, PMID 11544256, PMID 8196765, PMID 24374639, PMID 7608137, PMID 1332308, PMID 8972579, PMID 8203164

Pathway: Cardiolipin Biosynthesis CL(14:1(9Z)/15:1(9Z)/16:1(11Z)/27:0) (SMP0010097, PW010955)